Pathway: Nitrotoluene degradation - Pantoea sp. PSNIH2
KEGG pathway panp00633
Organism: Pantoea sp. PSNIH2 (Prokaryotes > Bacteria > Enterobacteria > Pantoea)
Projected from a reference pathway through KEGG orthologs, so not all of it need apply to this organism.
Class: Metabolism > Xenobiotics biodegradation and metabolism

## Reactions
* Trinitrotoluene => 4-Hydroxylamino-2,6-dinitrotoluene. Trinitrotoluene + 2 NADPH + 2 H+ <=> 4-Hydroxylamino-2,6-dinitrotoluene + 2 NADP+ + H2O (R08014, EC 1.-.-.-). Catalysed by nitroreductase: PSNIH2_11245; N-ethylmaleimide reductase: PSNIH2_21435.
* Trinitrotoluene => 4-Hydroxylamino-2,6-dinitrotoluene. Trinitrotoluene + 2 NADH + 2 H+ <=> 4-Hydroxylamino-2,6-dinitrotoluene + 2 NAD+ + H2O (R08017, EC 1.-.-.-). Catalysed by nitroreductase: PSNIH2_11245; N-ethylmaleimide reductase: PSNIH2_21435.
* Trinitrotoluene => 2-Hydroxylamino-4,6-dinitrotoluene. Trinitrotoluene + 2 NADH + 2 H+ <=> 2-Hydroxylamino-4,6-dinitrotoluene + 2 NAD+ + H2O (R08042, EC 1.-.-.-). Catalysed by nitroreductase: PSNIH2_11245; N-ethylmaleimide reductase: PSNIH2_21435.
